Pathway: Biosynthesis of cofactors - Silvanigrella aquatica
KEGG pathway saqi01240
Organism: Silvanigrella aquatica (Prokaryotes > Bacteria > Bdellovibrionota > Silvanigrella)
Genes are placed on KEGG's reference pathway by orthology. The organism may not use every step.
Class: Pathway map

Adenine ribonucleotide biosynthesis, IMP => ADP,ATP (module M00049, complete in this genome):
1) IMP => N6-(1,2-Dicarboxyethyl)-AMP. GTP + IMP + L-Aspartate <=> GDP + Orthophosphate + N6-(1,2-Dicarboxyethyl)-AMP (R01135, EC 6.3.4.4). Catalysed by adenylosuccinate synthase: AXG55_09420.
2) N6-(1,2-Dicarboxyethyl)-AMP => AMP. N6-(1,2-Dicarboxyethyl)-AMP <=> Fumarate + AMP (R01083, EC 4.3.2.2). Catalysed by adenylosuccinate lyase: AXG55_05555.
3) AMP => ADP. ATP + AMP <=> 2 ADP (R00127, EC 2.7.4.3). Catalysed by adenylate kinase: AXG55_10510, AXG55_11580.
4) ADP => ATP. ATP + NDP <=> ADP + Nucleoside triphosphate (R00331, EC 2.7.4.6). Catalysed by nucleoside-diphosphate kinase: AXG55_14120.

Lipoic acid biosynthesis, plants and bacteria, octanoyl-ACP => dihydrolipoyl-E2/H (module M00881, complete in this genome):
1) Octanoyl-[acp] => [Lipoyl-carrier protein E2]-N6-octanoyl-L-lysine. Octanoyl-[acp] + Lipoyl-carrier protein E2 <=> [Lipoyl-carrier protein E2]-N6-octanoyl-L-lysine + Acyl-carrier protein (R12427, EC 2.3.1.181). Catalysed by lipoyl(octanoyl) transferase: AXG55_05340.
2) [Lipoyl-carrier protein E2]-N6-octanoyl-L-lysine => Enzyme N6-(dihydrolipoyl)lysine. [Lipoyl-carrier protein E2]-N6-octanoyl-L-lysine + [Fe-S] cluster scaffold protein carrying a [4Fe-4S]2+ cluster + 2 S-Adenosyl-L-methionine + 2 Reduced [2Fe-2S] ferredoxin + 8 H+ <=> Enzyme N6-(dihydrolipoyl)lysine + [Fe-S] cluster scaffold protein + 2 Hydrogen sulfide + 4 Fe2+ + 2 L-Methionine + 2 5'-Deoxyadenosine + 2 Oxidized [2Fe-2S] ferredoxin (R12423, EC 2.8.1.8). Catalysed by lipoyl synthase: AXG55_04400.
3) From the substrate of step 1: Octanoyl-[acp] => [Glycine cleavage system H]-N6-octanoyl-L-lysine. Octanoyl-[acp] + Glycine cleavage system H <=> [Glycine cleavage system H]-N6-octanoyl-L-lysine + Acyl-carrier protein (R12428, EC 2.3.1.181). Catalysed by lipoyl(octanoyl) transferase: AXG55_05340.
4) [Glycine cleavage system H]-N6-octanoyl-L-lysine => Dihydrolipoylprotein. [Glycine cleavage system H]-N6-octanoyl-L-lysine + [Fe-S] cluster scaffold protein carrying a [4Fe-4S]2+ cluster + 2 S-Adenosyl-L-methionine + 2 Reduced [2Fe-2S] ferredoxin + 8 H+ <=> Dihydrolipoylprotein + [Fe-S] cluster scaffold protein + 2 Hydrogen sulfide + 4 Fe2+ + 2 L-Methionine + 2 5'-Deoxyadenosine + 2 Oxidized [2Fe-2S] ferredoxin (R12424, EC 2.8.1.8). Catalysed by lipoyl synthase: AXG55_04400.

Glutathione biosynthesis, glutamate => glutathione (module M00118, complete in this genome):
1) L-Glutamate => gamma-L-Glutamyl-L-cysteine. ATP + L-Glutamate + L-Cysteine <=> ADP + Orthophosphate + gamma-L-Glutamyl-L-cysteine (R00894, EC 6.3.2.2). Catalysed by glutamate---cysteine ligase: AXG55_07970.
2) gamma-L-Glutamyl-L-cysteine => Glutathione. ATP + gamma-L-Glutamyl-L-cysteine + Glycine <=> ADP + Orthophosphate + Glutathione (R00497, EC 6.3.2.3). Catalysed by glutathione synthase: AXG55_12955.

Heme biosynthesis, plants and bacteria, glutamate => heme (module M00121, partly present):
1) L-Glutamate => L-Glutamyl-tRNA(Glu). tRNA(Glu) + L-Glutamate + ATP <=> L-Glutamyl-tRNA(Glu) + Diphosphate + AMP (R05578, EC 6.1.1.17). Catalysed by glutamyl-tRNA synthetase: AXG55_07825.
2) L-Glutamyl-tRNA(Glu) => (S)-4-Amino-5-oxopentanoate. L-Glutamyl-tRNA(Glu) + NADPH + H+ <=> (S)-4-Amino-5-oxopentanoate + tRNA(Glu) + NADP+ (R04109, EC 1.2.1.70). Catalysed by glutamyl-tRNA reductase: AXG55_08980.
3) (S)-4-Amino-5-oxopentanoate => 5-Aminolevulinate. 5-Aminolevulinate <=> (S)-4-Amino-5-oxopentanoate (R02272, EC 5.4.3.8). Catalysed by glutamate-1-semialdehyde 2,1-aminomutase: AXG55_08205.
4) 5-Aminolevulinate => Porphobilinogen. 2 5-Aminolevulinate <=> Porphobilinogen + 2 H2O (R00036, EC 4.2.1.24). Catalysed by porphobilinogen synthase: AXG55_06520.
5) Porphobilinogen => Hydroxymethylbilane. 4 Porphobilinogen + H2O <=> Hydroxymethylbilane + 4 Ammonia (R00084, EC 2.5.1.61). Catalysed by hydroxymethylbilane synthase: AXG55_08975.
6) Hydroxymethylbilane => Uroporphyrinogen III. Reaction R03165. No gene is listed for this step.
7) Uroporphyrinogen III => Coproporphyrinogen III. Uroporphyrinogen III <=> Coproporphyrinogen III + 4 CO2 (R03197, EC 4.1.1.37). Catalysed by uroporphyrinogen decarboxylase: AXG55_09545.
8) Coproporphyrinogen III => Protoporphyrinogen IX. Coproporphyrinogen III + Oxygen <=> Protoporphyrinogen IX + 2 CO2 + 2 H2O (R03220, EC 1.3.3.3). Catalysed by coproporphyrinogen III oxidase: AXG55_04520.
9) Protoporphyrinogen IX => Protoporphyrin. Protoporphyrinogen IX + 3 Oxygen <=> Protoporphyrin + 3 Hydrogen peroxide (R03222, EC 1.3.3.4). Catalysed by protoporphyrinogen/coproporphyrinogen III oxidase: AXG55_07255.
10) Protoporphyrin => Heme. Protoporphyrin + Fe2+ <=> Heme + 2 H+ (R00310, EC 4.98.1.1). Catalysed by protoporphyrin/coproporphyrin ferrochelatase: AXG55_06555.

Riboflavin biosynthesis, plants and bacteria, GTP => riboflavin/FMN/FAD (module M00125, partly present):
1) GTP => 2,5-Diamino-6-(5-phospho-D-ribosylamino)pyrimidin-4(3H)-one. GTP + 4 H2O <=> Formate + 2,5-Diamino-6-(5-phospho-D-ribosylamino)pyrimidin-4(3H)-one + 2 Orthophosphate (R00425, EC 3.5.4.25). Catalysed by 3,4-dihydroxy 2-butanone 4-phosphate synthase / GTP cyclohydrolase II: AXG55_10290.
2) 2,5-Diamino-6-(5-phospho-D-ribosylamino)pyrimidin-4(3H)-one => 5-Amino-6-(5'-phosphoribosylamino)uracil. 2,5-Diamino-6-(5-phospho-D-ribosylamino)pyrimidin-4(3H)-one + H2O <=> 5-Amino-6-(5'-phosphoribosylamino)uracil + Ammonia (R03459, EC 3.5.4.26). Catalysed by diaminohydroxyphosphoribosylaminopyrimidine deaminase / 5-amino-6-(5-phosphoribosylamino)uracil reductase: AXG55_11390.
3) 5-Amino-6-(5'-phosphoribosylamino)uracil => 5-Amino-6-(5'-phospho-D-ribitylamino)uracil. 5-Amino-6-(5'-phospho-D-ribitylamino)uracil + NADP+ <=> 5-Amino-6-(5'-phosphoribosylamino)uracil + NADPH + H+ (R03458, EC 1.1.1.193). Catalysed by diaminohydroxyphosphoribosylaminopyrimidine deaminase / 5-amino-6-(5-phosphoribosylamino)uracil reductase: AXG55_11390.
4) 5-Amino-6-(5'-phospho-D-ribitylamino)uracil => 5-Amino-6-(1-D-ribitylamino)uracil. Reaction R07280. No gene is listed for this step.
5) New starting compound: D-Ribulose 5-phosphate => L-3,4-Dihydroxybutan-2-one 4-phosphate. D-Ribulose 5-phosphate <=> L-3,4-Dihydroxybutan-2-one 4-phosphate + Formate (R07281, EC 4.1.99.12). Catalysed by 3,4-dihydroxy 2-butanone 4-phosphate synthase / GTP cyclohydrolase II: AXG55_10290.
6) 5-Amino-6-(1-D-ribitylamino)uracil + L-3,4-Dihydroxybutan-2-one 4-phosphate => 6,7-Dimethyl-8-(D-ribityl)lumazine. 5-Amino-6-(1-D-ribitylamino)uracil + L-3,4-Dihydroxybutan-2-one 4-phosphate <=> 6,7-Dimethyl-8-(D-ribityl)lumazine + 2 H2O + Orthophosphate (R04457, EC 2.5.1.78). Catalysed by 6,7-dimethyl-8-ribityllumazine synthase: AXG55_00635.
7) 6,7-Dimethyl-8-(D-ribityl)lumazine => Riboflavin. 2 6,7-Dimethyl-8-(D-ribityl)lumazine <=> Riboflavin + 5-Amino-6-(1-D-ribitylamino)uracil (R00066, EC 2.5.1.9). Catalysed by riboflavin synthase: AXG55_03300.
8) Riboflavin => FMN. ATP + Riboflavin <=> ADP + FMN (R00549, EC 2.7.1.26). Catalysed by riboflavin kinase / FMN adenylyltransferase: AXG55_00775.
9) FMN => FAD. ATP + FMN <=> Diphosphate + FAD (R00161, EC 2.7.7.2). Catalysed by riboflavin kinase / FMN adenylyltransferase: AXG55_00775.

Pimeloyl-ACP biosynthesis, BioC-BioH pathway, malonyl-ACP => pimeloyl-ACP (module M00572, partly present):
1) Malonyl-[acyl-carrier protein] => Malonyl-[acp] methyl ester. Reaction R09543. No gene is listed for this step.
2) Malonyl-[acp] methyl ester => 3-Ketoglutaryl-[acp] methyl ester. Malonyl-[acp] methyl ester + Malonyl-[acyl-carrier protein] <=> 3-Ketoglutaryl-[acp] methyl ester + CO2 + Acyl-carrier protein (R10115, EC 2.3.1.179). Catalysed by 3-oxoacyl-[acyl-carrier-protein] synthase II: AXG55_13075.
3) 3-Ketoglutaryl-[acp] methyl ester => 3-Hydroxyglutaryl-[acp] methyl ester. 3-Ketoglutaryl-[acp] methyl ester + NADPH + H+ <=> 3-Hydroxyglutaryl-[acp] methyl ester + NADP+ (R10116, EC 1.1.1.100). Catalysed by 3-oxoacyl-[acyl-carrier protein] reductase: AXG55_13225, AXG55_14510.
4) 3-Hydroxyglutaryl-[acp] methyl ester => Enoylglutaryl-[acp] methyl ester. 3-Hydroxyglutaryl-[acp] methyl ester <=> Enoylglutaryl-[acp] methyl ester + H2O (R10117, EC 4.2.1.59). Catalysed by 3-hydroxyacyl-[acyl-carrier-protein] dehydratase: AXG55_13355.
5) Enoylglutaryl-[acp] methyl ester => Glutaryl-[acp] methyl ester. Enoylglutaryl-[acp] methyl ester + NADPH + H+ <=> Glutaryl-[acp] methyl ester + NADP+ (R10118, EC 1.3.1.10). Catalysed by enoyl-[acyl-carrier protein] reductase I: AXG55_06110.
6) Glutaryl-[acp] methyl ester => 3-Ketopimeloyl-[acp] methyl ester. Glutaryl-[acp] methyl ester + Malonyl-[acyl-carrier protein] <=> 3-Ketopimeloyl-[acp] methyl ester + CO2 + Acyl-carrier protein (R10119, EC 2.3.1.179). Catalysed by 3-oxoacyl-[acyl-carrier-protein] synthase II: AXG55_13075.
7) 3-Ketopimeloyl-[acp] methyl ester => 3-Hydroxypimeloyl-[acp] methyl ester. 3-Ketopimeloyl-[acp] methyl ester + NADPH + H+ <=> 3-Hydroxypimeloyl-[acp] methyl ester + NADP+ (R10120, EC 1.1.1.100). Catalysed by 3-oxoacyl-[acyl-carrier protein] reductase: AXG55_13225, AXG55_14510.
8) 3-Hydroxypimeloyl-[acp] methyl ester => Enoylpimeloyl-[acp] methyl ester. 3-Hydroxypimeloyl-[acp] methyl ester <=> Enoylpimeloyl-[acp] methyl ester + H2O (R10121, EC 4.2.1.59). Catalysed by 3-hydroxyacyl-[acyl-carrier-protein] dehydratase: AXG55_13355.
9) Enoylpimeloyl-[acp] methyl ester => Pimeloyl-[acyl-carrier protein] methyl ester. Enoylpimeloyl-[acp] methyl ester + NADPH + H+ <=> Pimeloyl-[acyl-carrier protein] methyl ester + NADP+ (R10122, EC 1.3.1.10). Catalysed by enoyl-[acyl-carrier protein] reductase I: AXG55_06110.
10) Pimeloyl-[acyl-carrier protein] methyl ester => Pimeloyl-[acyl-carrier protein]. Reaction R09725. No gene is listed for this step.

Menaquinone biosynthesis, chorismate (+ polyprenyl-PP) => menaquinol (module M00116, partly present):
1) Chorismate <=> Isochorismate (R01717, EC 5.4.4.2). Catalysed by menaquinone-specific isochorismate synthase: AXG55_14015.
2) Isochorismate => 2-Succinyl-5-enolpyruvyl-6-hydroxy-3-cyclohexene-1-carboxylate. Isochorismate + 2-Oxoglutarate <=> 2-Succinyl-5-enolpyruvyl-6-hydroxy-3-cyclohexene-1-carboxylate + CO2 (R08165, EC 2.2.1.9). Catalysed by 2-succinyl-5-enolpyruvyl-6-hydroxy-3-cyclohexene-1-carboxylate synthase: AXG55_13645.
3) 2-Succinyl-5-enolpyruvyl-6-hydroxy-3-cyclohexene-1-carboxylate => (1R,6R)-6-Hydroxy-2-succinylcyclohexa-2,4-diene-1-carboxylate. 2-Succinyl-5-enolpyruvyl-6-hydroxy-3-cyclohexene-1-carboxylate <=> (1R,6R)-6-Hydroxy-2-succinylcyclohexa-2,4-diene-1-carboxylate + Pyruvate (R08166, EC 4.2.99.20). Catalysed by 2-succinyl-6-hydroxy-2,4-cyclohexadiene-1-carboxylate synthase: AXG55_00745.
4) (1R,6R)-6-Hydroxy-2-succinylcyclohexa-2,4-diene-1-carboxylate => 2-Succinylbenzoate. Reaction R04031. No gene is listed for this step.
5) 2-Succinylbenzoate => 2-Succinylbenzoyl-CoA. ATP + 2-Succinylbenzoate + CoA <=> AMP + Diphosphate + 2-Succinylbenzoyl-CoA (R04030, EC 6.2.1.26). Catalysed by o-succinylbenzoate---CoA ligase: AXG55_13890.
6) 2-Succinylbenzoyl-CoA => 1,4-Dihydroxy-2-naphthoyl-CoA. 2-Succinylbenzoyl-CoA <=> 1,4-Dihydroxy-2-naphthoyl-CoA + H2O (R07263, EC 4.1.3.36). Catalysed by naphthoate synthase: AXG55_13910.
7) 1,4-Dihydroxy-2-naphthoyl-CoA => 1,4-Dihydroxy-2-naphthoate. Reaction R07262. No gene is listed for this step.
8) 1,4-Dihydroxy-2-naphthoate + all-trans-Polyprenyl diphosphate => Demethylmenaquinol. all-trans-Polyprenyl diphosphate + 1,4-Dihydroxy-2-naphthoate <=> Demethylmenaquinol + Diphosphate + CO2 (R10757, EC 2.5.1.74). Catalysed by 1,4-dihydroxy-2-naphthoate polyprenyltransferase: AXG55_13905.
9) Demethylmenaquinol => Menaquinol. Demethylmenaquinol + S-Adenosyl-L-methionine <=> Menaquinol + S-Adenosyl-L-homocysteine (R09736, EC 2.1.1.163). Catalysed by demethylmenaquinone methyltransferase / 2-methoxy-6-polyprenyl-1,4-benzoquinol methylase: AXG55_05240, AXG55_10540.

Heme biosynthesis, bacteria, glutamyl-tRNA => coproporphyrin III => heme (module M00926, partly present):
1) L-Glutamyl-tRNA(Glu) => (S)-4-Amino-5-oxopentanoate. Reaction R04109 (AXG55_08980), as in step 2 of module M00121.
2) (S)-4-Amino-5-oxopentanoate => 5-Aminolevulinate. Reaction R02272 (AXG55_08205), as in step 3 of module M00121.
3) 5-Aminolevulinate => Porphobilinogen. Reaction R00036 (AXG55_06520), as in step 4 of module M00121.
4) Porphobilinogen => Hydroxymethylbilane. Reaction R00084 (AXG55_08975), as in step 5 of module M00121.
5) Hydroxymethylbilane => Uroporphyrinogen III. Reaction R03165. No gene is listed for this step.
6) Uroporphyrinogen III => Coproporphyrinogen III. Reaction R03197 (AXG55_09545), as in step 7 of module M00121.
7) Coproporphyrinogen III => Coproporphyrin III. Coproporphyrinogen III + 3 Oxygen <=> Coproporphyrin III + 3 Hydrogen peroxide (R04178, EC 1.3.3.15). Catalysed by protoporphyrinogen/coproporphyrinogen III oxidase: AXG55_07255.
8) Coproporphyrin III => Fe-coproporphyrin III. Fe-coproporphyrin III + 2 H+ <=> Coproporphyrin III + Fe2+ (R11329, EC 4.99.1.9). Catalysed by protoporphyrin/coproporphyrin ferrochelatase: AXG55_06555.
9) Fe-coproporphyrin III => Heme. Reaction R11522. No gene is listed for this step.

Pyrimidine ribonucleotide biosynthesis, UMP => UDP/UTP,CDP/CTP (module M00052, partly present):
1) UMP <=> UDP. Reaction R00158. No gene is listed for this step.
2) UDP <=> UTP. ATP + UDP <=> ADP + UTP (R00156, EC 2.7.4.6). Catalysed by nucleoside-diphosphate kinase: AXG55_14120.
3) UTP => CTP. ATP + UTP + Ammonia <=> ADP + Orthophosphate + CTP (R00571, EC 6.3.4.2). Catalysed by CTP synthase: AXG55_08210. Alternatively: ATP + UTP + L-Glutamine + H2O <=> ADP + Orthophosphate + CTP + L-Glutamate (R00573, EC 6.3.4.2). Catalysed by CTP synthase: AXG55_08210.
4) CTP <=> CDP. ATP + CDP <=> ADP + CTP (R00570, EC 2.7.4.6). Catalysed by nucleoside-diphosphate kinase: AXG55_14120.

NAD biosynthesis, aspartate => quinolinate => NAD (module M00115, partly present):
1) L-Aspartate => Iminoaspartate. L-Aspartate + Oxygen <=> Iminoaspartate + Hydrogen peroxide (R00481, EC 1.4.3.16). Catalysed by L-aspartate oxidase: AXG55_04835.
2) Iminoaspartate => Quinolinate. Quinolinate + 2 H2O + Orthophosphate <=> Iminoaspartate + Glycerone phosphate (R04292, EC 2.5.1.72). Catalysed by quinolinate synthase: AXG55_12530.
3) Quinolinate => Nicotinate D-ribonucleotide. Nicotinate D-ribonucleotide + Diphosphate + CO2 <=> Quinolinate + 5-Phospho-alpha-D-ribose 1-diphosphate (R03348, EC 2.4.2.19). Catalysed by nicotinate-nucleotide pyrophosphorylase (carboxylating): AXG55_13405.
4) Nicotinate D-ribonucleotide => Deamino-NAD+. Reaction R03005. No gene is listed for this step.
5) Deamino-NAD+ => NAD+. ATP + Deamino-NAD+ + L-Glutamine + H2O <=> AMP + Diphosphate + NAD+ + L-Glutamate (R00257, EC 6.3.5.1). Catalysed by NAD+ synthase (glutamine-hydrolysing): AXG55_04210.

Biotin biosynthesis, pimeloyl-ACP/CoA => biotin (module M00123, partly present):
1) Pimeloyl-[acyl-carrier protein] => 8-Amino-7-oxononanoate. Pimeloyl-[acyl-carrier protein] + L-Alanine <=> 8-Amino-7-oxononanoate + Acyl-carrier protein + CO2 (R10124, EC 2.3.1.47). Catalysed by 8-amino-7-oxononanoate synthase: AXG55_12425.
2) New starting compound: Pimeloyl-CoA => 8-Amino-7-oxononanoate. Pimeloyl-CoA + L-Alanine <=> 8-Amino-7-oxononanoate + CoA + CO2 (R03210, EC 2.3.1.47). Catalysed by 8-amino-7-oxononanoate synthase: AXG55_12425.
3) 8-Amino-7-oxononanoate => 7,8-Diaminononanoate. S-Adenosyl-L-methionine + 8-Amino-7-oxononanoate <=> S-Adenosyl-4-methylthio-2-oxobutanoate + 7,8-Diaminononanoate (R03231, EC 2.6.1.62). Catalysed by adenosylmethionine---8-amino-7-oxononanoate aminotransferase: AXG55_12420.
4) 7,8-Diaminononanoate => Dethiobiotin. Reaction R03182. No gene is listed for this step.
5) Dethiobiotin => Biotin. Dethiobiotin + Sulfur donor + 2 S-Adenosyl-L-methionine + 2 e- + 2 H+ <=> Biotin + 2 L-Methionine + 2 5'-Deoxyadenosine (R01078, EC 2.8.1.6). Catalysed by biotin synthase: AXG55_12430.

C1-unit interconversion, prokaryotes (module M00140, partly present):
1) Tetrahydrofolate => 5,10-Methylenetetrahydrofolate. 5,10-Methylenetetrahydrofolate + Glycine + H2O <=> Tetrahydrofolate + L-Serine (R00945, EC 2.1.2.1). Catalysed by glycine hydroxymethyltransferase: glyA (AXG55_03290).
2) 5,10-Methylenetetrahydrofolate <=> 5,10-Methenyltetrahydrofolate. 5,10-Methylenetetrahydrofolate + NADP+ <=> 5,10-Methenyltetrahydrofolate + NADPH (R01220, EC 1.5.1.5). Catalysed by methylenetetrahydrofolate dehydrogenase (NADP+) / methenyltetrahydrofolate cyclohydrolase: AXG55_05820.
3) 5,10-Methenyltetrahydrofolate <=> 10-Formyltetrahydrofolate. 5,10-Methenyltetrahydrofolate + H2O <=> 10-Formyltetrahydrofolate + H+ (R01655, EC 3.5.4.9). Catalysed by methylenetetrahydrofolate dehydrogenase (NADP+) / methenyltetrahydrofolate cyclohydrolase: AXG55_05820.
4) 10-Formyltetrahydrofolate => Tetrahydrofolate. Reaction R00943. No gene is listed for this step.

Pantothenate biosynthesis, valine/L-aspartate => pantothenate (module M00119, partly present):
1) L-Valine <=> 3-Methyl-2-oxobutanoic acid. L-Valine + 2-Oxoglutarate <=> 3-Methyl-2-oxobutanoic acid + L-Glutamate (R01214, EC 2.6.1.42). Catalysed by branched-chain amino acid aminotransferase: AXG55_02795, AXG55_05640.
2) 3-Methyl-2-oxobutanoic acid => 2-Dehydropantoate. 5,10-Methylenetetrahydrofolate + 3-Methyl-2-oxobutanoic acid + H2O <=> Tetrahydrofolate + 2-Dehydropantoate (R01226, EC 2.1.2.11). Catalysed by 3-methyl-2-oxobutanoate hydroxymethyltransferase: AXG55_03015.
3) 2-Dehydropantoate => (R)-Pantoate. Reaction R02472. No gene is listed for this step.
4) New starting compound: L-Aspartate => beta-Alanine. Reaction R00489. No gene is listed for this step.
5) (R)-Pantoate + beta-Alanine => Pantothenate. ATP + (R)-Pantoate + beta-Alanine <=> AMP + Diphosphate + Pantothenate (R02473, EC 6.3.2.1). Catalysed by pantoate--beta-alanine ligase: AXG55_04170.

Further reactions:
* 1-Deoxy-D-xylulose 5-phosphate + Iminoglycine + Thiocarboxy-[sulfur-carrier protein] => 2-[(2R,5Z)-2-Carboxy-4-methylthiazol-5(2H)-ylidene]ethyl phosphate. 1-Deoxy-D-xylulose 5-phosphate + Iminoglycine + Thiocarboxy-[sulfur-carrier protein] <=> 2-[(2R,5Z)-2-Carboxy-4-methylthiazol-5(2H)-ylidene]ethyl phosphate + Sulfur-carrier protein + 2 H2O (R10247, EC 2.8.1.10). Catalysed by thiazole synthase: AXG55_08775.
* 4-Amino-2-methyl-5-(phosphooxymethyl)pyrimidine => 4-Amino-5-hydroxymethyl-2-methylpyrimidine diphosphate. ATP + 4-Amino-2-methyl-5-(phosphooxymethyl)pyrimidine <=> ADP + 4-Amino-5-hydroxymethyl-2-methylpyrimidine diphosphate (R04509, EC 2.7.4.7). Catalysed by hydroxymethylpyrimidine/phosphomethylpyrimidine kinase: AXG55_08760.
* 4-Amino-5-hydroxymethyl-2-methylpyrimidine diphosphate + 2-(2-Carboxy-4-methylthiazol-5-yl)ethyl phosphate => Thiamin monophosphate. 4-Amino-5-hydroxymethyl-2-methylpyrimidine diphosphate + 2-(2-Carboxy-4-methylthiazol-5-yl)ethyl phosphate <=> Thiamin monophosphate + Diphosphate + CO2 (R10712, EC 2.5.1.3). Catalysed by thiamine-phosphate pyrophosphorylase: AXG55_08780.
* 2-Polyprenyl-6-hydroxyphenol => 2-Polyprenyl-6-methoxyphenol. 2-Polyprenyl-6-hydroxyphenol + S-Adenosyl-L-methionine <=> 2-Polyprenyl-6-methoxyphenol + S-Adenosyl-L-homocysteine (R08769, EC 2.1.1.222). Catalysed by 2-polyprenyl-6-hydroxyphenyl methylase / 3-demethylubiquinone-9 3-methyltransferase: AXG55_00835.
* 2-Methoxy-6-all-trans-polyprenyl-1,4-benzoquinol => 5-Methoxy-2-methyl-3-(all-trans-polyprenyl)benzene-1,4-diol. S-Adenosyl-L-methionine + 2-Methoxy-6-all-trans-polyprenyl-1,4-benzoquinol <=> S-Adenosyl-L-homocysteine + 5-Methoxy-2-methyl-3-(all-trans-polyprenyl)benzene-1,4-diol (R09737, EC 2.1.1.201). Catalysed by demethylmenaquinone methyltransferase / 2-methoxy-6-polyprenyl-1,4-benzoquinol methylase: AXG55_05240, AXG55_10540.
* 3-Demethylubiquinol => Ubiquinol. S-Adenosyl-L-methionine + 3-Demethylubiquinol <=> S-Adenosyl-L-homocysteine + Ubiquinol (R12657, EC 2.1.1.64). Catalysed by 2-polyprenyl-6-hydroxyphenyl methylase / 3-demethylubiquinone-9 3-methyltransferase: AXG55_00835.
* Cob(II)yrinate a,c diamide => Adenosyl cobyrinate a,c diamide. 2 ATP + 2 Cob(II)yrinate a,c diamide + [Reduced NADPH---hemoprotein reductase] <=> 2 Triphosphate + 2 Adenosyl cobyrinate a,c diamide + [Oxidized NADPH---hemoprotein reductase] (R12184, EC 2.5.1.17). Catalysed by cob(I)alamin adenosyltransferase: AXG55_00170.
* Adenosyl cobinamide => Adenosyl cobinamide phosphate. Adenosyl cobinamide + ATP <=> Adenosyl cobinamide phosphate + ADP (R05221, EC 2.7.1.156). Catalysed by adenosylcobinamide kinase / adenosylcobinamide-phosphate guanylyltransferase: AXG55_05245.
* Adenosyl cobinamide => Adenosyl cobinamide phosphate. Adenosyl cobinamide + GTP <=> Adenosyl cobinamide phosphate + GDP (R06558, EC 2.7.1.156). Catalysed by adenosylcobinamide kinase / adenosylcobinamide-phosphate guanylyltransferase: AXG55_05245.
* Adenosyl cobinamide phosphate => Adenosine-GDP-cobinamide. Adenosyl cobinamide phosphate + GTP <=> Adenosine-GDP-cobinamide + Diphosphate (R05222, EC 2.7.7.62). Catalysed by adenosylcobinamide kinase / adenosylcobinamide-phosphate guanylyltransferase: AXG55_05245.
* L-Tryptophan => L-Formylkynurenine. L-Tryptophan + Oxygen <=> L-Formylkynurenine (R00678, EC 1.13.11.11). Catalysed by tryptophan 2,3-dioxygenase: AXG55_08795.
* 3-Hydroxy-L-kynurenine => 3-Hydroxyanthranilate. 3-Hydroxy-L-kynurenine + H2O <=> 3-Hydroxyanthranilate + L-Alanine (R02668, EC 3.7.1.3). Catalysed by kynureninase: AXG55_08790.
* Glycine => Iminoglycine. Glycine + Oxygen <=> Iminoglycine + Hydrogen peroxide (R07463, EC 1.4.3.19). Catalysed by glycine oxidase: AXG55_08765, AXG55_12740.
* D-Fructose 6-phosphate => D-Mannose 6-phosphate. D-Mannose 6-phosphate <=> D-Fructose 6-phosphate (R00772, EC 5.3.1.8). Catalysed by mannose-6-phosphate isomerase: AXG55_03065.
* 7,8-Dihydroneopterin => 6-(Hydroxymethyl)-7,8-dihydropterin. 7,8-Dihydroneopterin <=> Glycolaldehyde + 6-(Hydroxymethyl)-7,8-dihydropterin (R03504, EC 4.1.2.25). Catalysed by 7,8-dihydroneopterin aldolase/epimerase/oxygenase: AXG55_11655.
* 6-(Hydroxymethyl)-7,8-dihydropterin => Dihydropteroate. 6-(Hydroxymethyl)-7,8-dihydropterin + 4-Aminobenzoate <=> Dihydropteroate + H2O (R03066, EC 2.5.1.15). Catalysed by dihydropteroate synthase: AXG55_01105.
* 6-Hydroxymethyl-7,8-dihydropterin diphosphate => Dihydropteroate. 6-Hydroxymethyl-7,8-dihydropterin diphosphate + 4-Aminobenzoate <=> Diphosphate + Dihydropteroate (R03067, EC 2.5.1.15). Catalysed by dihydropteroate synthase: AXG55_01105.
* Dihydropteroate => Dihydrofolate. ATP + Dihydropteroate + L-Glutamate <=> ADP + Orthophosphate + Dihydrofolate (R02237, EC 6.3.2.12, 6.3.2.17). Catalysed by dihydrofolate synthase / folylpolyglutamate synthase: AXG55_01355.
* 2-Oxo-3-hydroxy-4-phosphobutanoate <=> O-Phospho-4-hydroxy-L-threonine. O-Phospho-4-hydroxy-L-threonine + 2-Oxoglutarate <=> 2-Oxo-3-hydroxy-4-phosphobutanoate + L-Glutamate (R05085, EC 2.6.1.52). Catalysed by phosphoserine aminotransferase: AXG55_12810.
* D-4'-Phosphopantothenate => (R)-4'-Phosphopantothenoyl-L-cysteine. CTP + D-4'-Phosphopantothenate + L-Cysteine <=> CMP + Diphosphate + (R)-4'-Phosphopantothenoyl-L-cysteine (R04231, EC 6.3.2.5). Catalysed by phosphopantothenoylcysteine decarboxylase / phosphopantothenate---cysteine ligase: AXG55_02280.
* (R)-4'-Phosphopantothenoyl-L-cysteine => Pantetheine 4'-phosphate. (R)-4'-Phosphopantothenoyl-L-cysteine <=> Pantetheine 4'-phosphate + CO2 (R03269, EC 4.1.1.36). Catalysed by phosphopantothenoylcysteine decarboxylase / phosphopantothenate---cysteine ligase: AXG55_02280.
* Pantetheine 4'-phosphate => Dephospho-CoA. ATP + Pantetheine 4'-phosphate <=> Diphosphate + Dephospho-CoA (R03035, EC 2.7.7.3). Catalysed by pantetheine-phosphate adenylyltransferase: AXG55_03765.
* Orotate + 5-Phospho-alpha-D-ribose 1-diphosphate => Orotidine 5'-phosphate. Orotidine 5'-phosphate + Diphosphate <=> Orotate + 5-Phospho-alpha-D-ribose 1-diphosphate (R01870, EC 2.4.2.10). Catalysed by orotate phosphoribosyltransferase: AXG55_09270.
* Orotidine 5'-phosphate => UMP. Orotidine 5'-phosphate <=> UMP + CO2 (R00965, EC 4.1.1.23). Catalysed by orotidine-5'-phosphate decarboxylase: AXG55_05525.
* Dephospho-CoA => CoA. ATP + Dephospho-CoA <=> ADP + CoA (R00130, EC 2.7.1.24). Catalysed by dephospho-CoA kinase: AXG55_00460.
* 3-Aminopropanal => beta-Alanine. 3-Aminopropanal + NAD+ + H2O <=> beta-Alanine + NADH + H+ (R00904, EC 1.2.1.3). Catalysed by aldehyde dehydrogenase (NAD+): AXG55_06150.
* Chorismate => 4-Amino-4-deoxychorismate. Chorismate + L-Glutamine <=> 4-Amino-4-deoxychorismate + L-Glutamate (R01716, EC 2.6.1.85). Catalysed by para-aminobenzoate synthetase component I: AXG55_02175.
* Heme => Heme O. Heme + H2O + trans,trans-Farnesyl diphosphate <=> Heme O + Diphosphate (R07411, EC 2.5.1.141). Catalysed by heme o synthase: AXG55_14090.
* Heme O => Heme A. Heme O + H2O + 2 Acceptor <=> Heme A + 2 Reduced acceptor (R07412, EC 1.17.99.9). Catalysed by heme a synthase: AXG55_00685.
* GTP => 7,8-Dihydroneopterin 3'-triphosphate. GTP + H2O <=> 7,8-Dihydroneopterin 3'-triphosphate + Formate (R00424, EC 3.5.4.16). Catalysed by GTP cyclohydrolase IA: AXG55_08340; GTP cyclohydrolase IB: AXG55_04865.
* 7,8-Dihydroneopterin 3'-triphosphate => 6-Pyruvoyltetrahydropterin. 7,8-Dihydroneopterin 3'-triphosphate <=> 6-Pyruvoyltetrahydropterin + Triphosphate (R04286, EC 4.2.3.12). Catalysed by 6-pyruvoyltetrahydropterin/6-carboxytetrahydropterin synthase: AXG55_09360.
* 4-Methyl-5-(2-phosphooxyethyl)thiazole + 4-Amino-5-hydroxymethyl-2-methylpyrimidine diphosphate => Thiamin monophosphate. 4-Amino-5-hydroxymethyl-2-methylpyrimidine diphosphate + 4-Methyl-5-(2-phosphooxyethyl)thiazole <=> Diphosphate + Thiamin monophosphate (R03223, EC 2.5.1.3). Catalysed by thiamine-phosphate pyrophosphorylase: AXG55_08780.
* Tetrahydrofolate <=> THF-L-glutamate. ATP + Tetrahydrofolate + L-Glutamate <=> ADP + Orthophosphate + THF-L-glutamate (R00942, EC 6.3.2.17). Catalysed by dihydrofolate synthase / folylpolyglutamate synthase: AXG55_01355.
* 4-Amino-5-hydroxymethyl-2-methylpyrimidine => 4-Amino-2-methyl-5-(phosphooxymethyl)pyrimidine. ATP + 4-Amino-5-hydroxymethyl-2-methylpyrimidine <=> ADP + 4-Amino-2-methyl-5-(phosphooxymethyl)pyrimidine (R03471, EC 2.7.1.49). Catalysed by hydroxymethylpyrimidine/phosphomethylpyrimidine kinase: AXG55_08760.
* Enzyme N6-(dihydrolipoyl)lysine <=> Enzyme N6-(lipoyl)lysine. Enzyme N6-(dihydrolipoyl)lysine + NAD+ <=> Enzyme N6-(lipoyl)lysine + NADH + H+ (R07618, EC 1.8.1.4). Catalysed by dihydrolipoyl dehydrogenase: AXG55_06265.
* Pyridoxal <=> Pyridoxal phosphate. ATP + Pyridoxal <=> ADP + Pyridoxal phosphate (R00174, EC 2.7.1.35). Catalysed by pyridoxine kinase: AXG55_12935.
* L-Methionine => S-Adenosyl-L-methionine. Orthophosphate + Diphosphate + S-Adenosyl-L-methionine <=> ATP + L-Methionine + H2O (R00177, EC 2.5.1.6). Catalysed by S-adenosylmethionine synthetase: AXG55_00760.
* Nicotinate => Nicotinate D-ribonucleotide. Nicotinate D-ribonucleotide + Diphosphate + ADP + Orthophosphate <=> Nicotinate + 5-Phospho-alpha-D-ribose 1-diphosphate + ATP + H2O + H+ (R01724, EC 6.3.4.21). Catalysed by nicotinate phosphoribosyltransferase: AXG55_12835.
* Cob(I)alamin => Cobamide coenzyme. ATP + Cob(I)alamin <=> Triphosphate + Cobamide coenzyme (R01492, EC 2.5.1.17). Catalysed by cob(I)alamin adenosyltransferase: AXG55_00170.
* Pyridoxine <=> Pyridoxine phosphate. ATP + Pyridoxine <=> ADP + Pyridoxine phosphate (R01909, EC 2.7.1.35). Catalysed by pyridoxine kinase: AXG55_12935.
* 3-(4-Hydroxyphenyl)pyruvate => Homogentisate. 3-(4-Hydroxyphenyl)pyruvate + Oxygen <=> Homogentisate + CO2 (R02521, EC 1.13.11.27). Catalysed by 4-hydroxyphenylpyruvate dioxygenase: AXG55_14360.
* L-Cysteine => [Enzyme]-S-sulfanylcysteine. [Enzyme]-cysteine + L-Cysteine <=> [Enzyme]-S-sulfanylcysteine + L-Alanine (R07460, EC 2.8.1.7). Catalysed by cysteine desulfurase: AXG55_05145, AXG55_06655.
* Octanoic acid => [Lipoyl-carrier protein E2]-N6-octanoyl-L-lysine. ATP + Octanoic acid + Lipoyl-carrier protein E2 <=> [Lipoyl-carrier protein E2]-N6-octanoyl-L-lysine + AMP + Diphosphate (R12429, EC 6.3.1.20). Catalysed by lipoate---protein ligase: AXG55_13085.
* THF-polyglutamate <=> THF-polyglutamate. ATP + THF-polyglutamate(n) + L-Glutamate <=> ADP + Orthophosphate + THF-polyglutamate(n+1) (R04241, EC 6.3.2.17). Catalysed by dihydrofolate synthase / folylpolyglutamate synthase: AXG55_01355.

Other genes on the map:
* AXG55_02560: 2-amino-4-hydroxy-6-hydroxymethyldihydropteridine diphosphokinase [K00950; EC 2.7.6.3]

Modules complete in this genome:
* Adenine ribonucleotide biosynthesis, IMP => ADP,ATP (M00049)
* Glutathione biosynthesis, glutamate => glutathione (M00118)
* Lipoic acid biosynthesis, plants and bacteria, octanoyl-ACP => dihydrolipoyl-E2/H (M00881)
